Organism: Homo sapiens
Category: Metabolic

Description:
A triglyceride (TG, triacylglycerol, TAG, or triacylglyceride) is an ester derived from glycerol and three fatty acids. Triglycerides are the main constituents of body fat in humans and other animals, as well as vegetable fat. They are also present in the blood to enable the bidirectional transference of adipose fat and blood glucose from the liver, and are a major component of human skin oils. (Wikipedia) De novo biosynthesis of triglycerides is also known as the phosphatidic acid pathway, and it is mainly associated with the liver and adipose tissue. All membrane-localized enzymes are coloured dark green in the image. First, dihydroxyacetone phosphate (or glycerone phosphate) from glycolysis is used by the cytosolic enzyme glycerol-3-phosphate dehydrogenase [NAD(+)] to synthesize sn-glycerol 3-phosphate. Second, the mitochondrial outer membrane enzyme glycerol-3-phosphate acyltransferase esterifies an acyl-group to the sn-1 position of sn-glycerol 3-phosphate to form 1-acyl-sn-glycerol 3-phosphate (lysophosphatidic acid or LPA). The next three steps are localized to the endoplasmic reticulum membrane. The enzyme 1-acyl-sn-glycerol-3-phosphate acyltransferase converts LPA into phosphatidic acid (1,2-diacyl-sn-glycerol 3-phosphate) by esterifying an acyl-group to the sn-2 position of the glycerol backbone. Next, magnesium-dependent phosphatidate phosphatase catalyzes the conversion of phosphatidic acid into diacylglycerol. Last, the enzyme diacylglycerol O-acyltransferase synthesizes triacylglycerol from diacylglycerol and a fatty acyl-CoA.

Steps:
1. NADH + Dihydroxyacetone phosphate + Hydrogen Ion => NAD + Glycerol 3-phosphate; enzyme: Glycerol-3-phosphate dehydrogenase [NAD(+)], cytoplasmic (GPD1)
2. Glycerol 3-phosphate + Adrenoyl-CoA => Coenzyme A + LPA(22:4(7Z,10Z,13Z,16Z)/0:0); enzyme: Glycerol-3-phosphate acyltransferase 1, mitochondrial (GPAM)
3. Tetracosanoyl-CoA + LPA(22:4(7Z,10Z,13Z,16Z)/0:0) => Coenzyme A + PA(22:4(7Z,10Z,13Z,16Z)/24:0); enzyme: 1-acyl-sn-glycerol-3-phosphate acyltransferase alpha (AGPAT1)
4. Water + PA(22:4(7Z,10Z,13Z,16Z)/24:0) => DG(22:4(7Z,10Z,13Z,16Z)/24:0/0:0) + Phosphate; enzyme: Phosphatidate phosphatase LPIN1 (LPIN1)
5. DG(22:4(7Z,10Z,13Z,16Z)/24:0/0:0) + Eicosatetraenoyl-CoA => Coenzyme A + TG(22:4(7Z,10Z,13Z,16Z)/24:0/20:4(8Z,11Z,14Z,17Z)); enzyme: Diacylglycerol O-acyltransferase 1 (DGAT1)

Linked pathways:
Glycolysis via Dihydroxyacetone phosphate

Proteins:
Glycerol-3-phosphate acyltransferase 1, mitochondrial (GPAM, Q9HCL2); Glycerol-3-phosphate dehydrogenase [NAD(+)], cytoplasmic (GPD1, P21695); 1-acyl-sn-glycerol-3-phosphate acyltransferase alpha (AGPAT1, Q99943); Diacylglycerol O-acyltransferase 1 (DGAT1, O75907); Phosphatidate phosphatase LPIN1 (LPIN1, Q14693)

Metabolites:
Adrenoyl-CoA; Coenzyme A; DG(22:4(7Z,10Z,13Z,16Z)/24:0/0:0); Dihydroxyacetone phosphate; Eicosatetraenoyl-CoA; Glycerol 3-phosphate; Hydrogen Ion; LPA(22:4(7Z,10Z,13Z,16Z)/0:0); NAD; NADH; PA(22:4(7Z,10Z,13Z,16Z)/24:0); Phosphate; TG(22:4(7Z,10Z,13Z,16Z)/24:0/20:4(8Z,11Z,14Z,17Z)); Tetracosanoyl-CoA; Water

References:
PMID 18238778, PMID 21873652, PMID 16214399, PMID 8944226, PMID 24549054, PMID 7772607, PMID 14702039, PMID 17974005

Pathway: De Novo Triacylglycerol Biosynthesis TG(22:4(7Z,10Z,13Z,16Z)/24:0/20:4(8Z,11Z,14Z,17Z)) (SMP0025271, PW026146)